EMBL GEMs Corynebacterium jeikeium K411: Valine, leucine, and isoleucine metabolism
Organism: Corynebacterium jeikeium K411
14 reactions and 10 genes.
The model file names no subsystems; reactions are grouped by the subsystem or pathway that their identifiers have in BiGG, VMH, KEGG or MetaCyc, so a group may be only a fragment of its pathway.

reaction | equation | compartment | EC | gene rule | PMID
Acetolactate synthase | H+ + 2 Pyruvate -> (S)-2-Acetolactate + CO2 | cytosol | 2.2.1.6 | ilvN and CJEIK_RS07025 | -
Dihydroxy-acid dehydratase (2,3-dihydroxy-3-methylbutanoate) | (R)-2,3-Dihydroxy-3-methylbutanoate -> 3-Methyl-2-oxobutanoate + H2O | cytosol | 4.2.1.9 | WP_011273796.1 | -
2-isopropylmalate synthase | 3-Methyl-2-oxobutanoate + Acetyl-CoA + H2O -> 3-Carboxy-3-hydroxy-4-methylpentanoate + CoA + H+ | cytosol | 2.3.3.13 | leuA | -
2-isopropylmalate hydratase | 2-Isopropylmaleate + H2O <-> 3-Carboxy-3-hydroxy-4-methylpentanoate | cytosol | 4.2.1.33 | leuD and leuC | -
Valine transaminase | 2-Oxoglutarate + L-Valine <-> 3-Methyl-2-oxobutanoate + L-Glutamate | cytosol | 2.6.1.6 | CJEIK_RS03780 | -
Isoleucine transaminase | 2-Oxoglutarate + L-Isoleucine <-> (S)-3-Methyl-2-oxopentanoate + L-Glutamate | cytosol | 2.6.1.42 | CJEIK_RS03780 | -
Leucine transaminase | 2-Oxoglutarate + L-Leucine <-> 4-Methyl-2-oxopentanoate + L-Glutamate | cytosol | 2.6.1.67 | CJEIK_RS03780 | -
3-isopropylmalate dehydrogenase | 3-Carboxy-2-hydroxy-4-methylpentanoate + NAD+ -> 3-Carboxy-4-methyl-2-oxopentanoate + H+ + NADH | cytosol | 1.1.1.85 | WP_011273783.1 | -
2-Oxo-4-methyl-3-carboxypentanoate decarboxylation | 3-Carboxy-4-methyl-2-oxopentanoate + H+ -> 4-Methyl-2-oxopentanoate + CO2 | cytosol | 1.1.1.85 | none (spontaneous) | -
3-isopropylmalate dehydratase | 3-Carboxy-2-hydroxy-4-methylpentanoate <-> 2-Isopropylmaleate + H2O | cytosol | 4.2.1.33 | leuD and leuC | -
L-threonine deaminase | L-Threonine -> 2-Oxobutanoate + Ammonium | cytosol | 4.3.1.19 | WP_011273803.1 | -
2-aceto-2-hydroxybutanoate synthase | 2-Oxobutanoate + H+ + Pyruvate -> (S)-2-Aceto-2-hydroxybutanoate + CO2 | cytosol | 2.2.1.6 | - | -
Ketol-acid reductoisomerase (2-Acetolactate) | (S)-2-Aceto-2-hydroxybutanoate + H+ + NADPH <-> (R)-2,3-Dihydroxy-3-methylpentanoate + NADP+ | cytosol | 1.1.1.86 | WP_011273793.1 | -
Dihydroxy-acid dehydratase (2,3-dihydroxy-3-methylpentanoate) | (R)-2,3-Dihydroxy-3-methylpentanoate -> (S)-3-Methyl-2-oxopentanoate + H2O | cytosol | 4.2.1.9 | WP_011273796.1 | -